Cardiolipin Biosynthesis CL(a-13:0/i-19:0/18:2(9Z,11Z)/i-17:0) (SMP0047524, PW048430)

Organism: Homo sapiens
Category: Disease

Reactions:
1. NADH + Dihydroxyacetone phosphate + Hydrogen Ion => NAD + Glycerol 3-phosphate; enzyme: Glycerol-3-phosphate dehydrogenase [NAD(+)], cytoplasmic (GPD1)
2. Anteisotridecanoyl-CoA + Glycerol 3-phosphate => Coenzyme A + LPA(a-13:0/0:0); enzyme: Glycerol-3-phosphate acyltransferase 1, mitochondrial (GPAM)
3. LPA(a-13:0/0:0) + Isononadecanoyl-CoA => Coenzyme A + PA(a-13:0/i-19:0); enzyme: 1-acyl-sn-glycerol-3-phosphate acyltransferase epsilon (AGPAT5)
4. Cytidine triphosphate + PA(a-13:0/i-19:0) => CDP-DG(a-13:0/i-19:0) + Pyrophosphate; enzyme: Phosphatidate cytidylyltransferase 2 (CDS2); EC 2.7.7.41
5. CDP-DG(a-13:0/i-19:0) + Glycerol 3-phosphate => Cytidine monophosphate + PGP(a-13:0/i-19:0); enzyme: CDP-diacylglycerol--glycerol-3-phosphate 3-phosphatidyltransferase, mitochondrial (PGS1); EC 2.7.8.5
6. Water + PGP(a-13:0/i-19:0) => PG(a-13:0/i-19:0) + Phosphate; enzyme: Phosphatidylglycerophosphatase and protein-tyrosine phosphatase 1 (PTPMT1)
7. PG(a-13:0/i-19:0) + CDP-DG(18:2(9Z,11Z)/i-17:0) => Cytidine monophosphate + CL(a-13:0/i-19:0/18:2(9Z,11Z)/i-17:0); enzyme: Cardiolipin synthase (CRLS1)

Linked pathways:
Glycolysis via Dihydroxyacetone phosphate

Proteins:
Phosphatidate cytidylyltransferase 2 (CDS2, O95674); Cardiolipin synthase (CRLS1, Q9UJA2); CDP-diacylglycerol--glycerol-3-phosphate 3-phosphatidyltransferase, mitochondrial (PGS1, Q32NB8); Glycerol-3-phosphate acyltransferase 1, mitochondrial (GPAM, Q9HCL2); Glycerol-3-phosphate dehydrogenase [NAD(+)], cytoplasmic (GPD1, P21695); Phosphatidylglycerophosphatase and protein-tyrosine phosphatase 1 (PTPMT1, Q8WUK0); 1-acyl-sn-glycerol-3-phosphate acyltransferase epsilon (AGPAT5, Q9NUQ2)

Metabolites:
Anteisotridecanoyl-CoA; CDP-DG(18:2(9Z,11Z)/i-17:0); CDP-DG(a-13:0/i-19:0); CL(a-13:0/i-19:0/18:2(9Z,11Z)/i-17:0); Coenzyme A; Cytidine monophosphate; Cytidine triphosphate; Dihydroxyacetone phosphate; Glycerol 3-phosphate; Hydrogen Ion; Isononadecanoyl-CoA; LPA(a-13:0/0:0); NAD; NADH; PA(a-13:0/i-19:0); PG(a-13:0/i-19:0); PGP(a-13:0/i-19:0); Phosphate; Pyrophosphate; Water

Summary:
Cardiolipin (CL) is an important component of the inner mitochondrial membrane where it constitutes about 20% of the total lipid composition. It is essential for the optimal function of numerous enzymes that are involved in mitochondrial energy metabolism. (Wikipedia) Cardiolipin biosynthesis occurs mainly in the mitochondria, but there also exists an alternative synthesis route for CDP-diacylglycerol that takes place in the endoplasmic reticulum. This second route may supplement this pathway. All membrane-localized enzymes are coloured dark green in the image. First, dihydroxyacetone phosphate (or glycerone phosphate) from glycolysis is used by the cytosolic enzyme glycerol-3-phosphate dehydrogenase [NAD(+)] to synthesize sn-glycerol 3-phosphate. Second, the mitochondrial outer membrane enzyme glycerol-3-phosphate acyltransferase esterifies an acyl-group to the sn-1 position of sn-glycerol 3-phosphate to form 1-acyl-sn-glycerol 3-phosphate (lysophosphatidic acid or LPA). Third, the enzyme 1-acyl-sn-glycerol-3-phosphate acyltransferase converts LPA into phosphatidic acid (PA or 1,2-diacyl-sn-glycerol 3-phosphate) by esterifying an acyl-group to the sn-2 position of the glycerol backbone. PA is then transferred to the inner mitochondrial membrane to continue cardiolipin synthesis. Fourth, magnesium-dependent phosphatidate cytidylyltransferase catalyzes the conversion of PA into CDP-diacylglycerol. Fifth, CDP-diacylglycerol--glycerol-3-phosphate 3-phosphatidyltransferase synthesizes phosphatidylglycerophosphate (PGP). Sixth, phosphatidylglycerophosphatase and protein-tyrosine phosphatase dephosphorylates PGP to form phosphatidylglycerol (PG). Last, cardiolipin synthase catalyzes the synthesis of cardiolipin by transferring a phosphatidyl group from a second CDP-diacylglycerol to PG. It requires a divalent metal cation cofactor. Newly synthesized cardiolipins undergo remodeling, a process carried out by the enzyme tafazzin. A mutated tafazzin gene disrupts this post-synthetic remodeling and causes Barth syndrome (BTHS), an X-linked human disease (PMID: 16973164). BTHS patients seem to lack acyl specificity and consequently, many potential cardiolipin species can exist (PMID: 16226238).

References:
PMID 16678169, PMID 21173190, PMID 22409430, PMID 18238778, PMID 16460752, PMID 24549054, PMID 7772607, PMID 14702039, PMID 17974005